One subsystem of AGORA2 Salmonella enterica subsp enterica serovar Javiana str CFSAN001992, a genome-scale metabolic model of Salmonella enterica subsp enterica serovar Javiana str CFSAN001992, version 2.01: 6 reactions and 4 genes.

1. UDP-apiose:apigenin 7-O-beta-D-glucoside 2-O-beta-D-apiofuranosyltransferase
   Apigenin 7-O-beta-D-glucoside + UDP-apiose <=> Apigenin 7-O-[beta-D-apiosyl-(1->2)-beta-D-glucoside] + H+ + UDP  (cytosol)
   Genes: SEEJ0720_RS45345

2. arabinotriose arabinosidase, periplasmatic
   Arabinotriose + 2 H2O => 3 L-arabinose  (periplasm)

3. ATP:L-arabinose 1-phosphotransferase
   L-arabinose + ATP <=> ADP + beta-L-Arabinose 1-phosphate  (cytosol)
   Genes: SEEJ0720_RS44365 or WP_001528934.1

4. a-galactosidase (melibiose), EC 3.2.1.22
   H2O + Melibiose => D-Galactose + D-glucose  (cytosol)
   Genes: SEEJ0720_RS38710

5. a-galactosidase (stachyose), EC 3.2.1.22
   H2O + Stachyose <=> D-Galactose + Raffinose  (cytosol)
   Genes: SEEJ0720_RS38710

6. Raffinose galactohydrolase, EC 3.2.1.22
   H2O + Raffinose => D-Galactose + Sucrose  (cytosol)
   Genes: SEEJ0720_RS38710

Subsystem: Plant polysaccharide degradation